Glycine, serine and threonine metabolism in an organism or community that the file does not name
Subsystem of GCF_964249565.1 (pascalaldo/bigg_models_data), a genome-scale metabolic model of an organism or community that the file does not name. It holds 4 reactions and 2 genes.
The model file names no subsystems; reactions are grouped by the subsystem or pathway that their identifiers have in BiGG, VMH, KEGG or MetaCyc, so a group may be only a fragment of its pathway.

- Glycine + H+ + Succinyl-CoA <=> 5-Amino-4-oxopentanoate + CO2 + CoA in the cytosol. ALAS, no gene assigned.
- L-Serine => 2-aminoprop-2-enoate + H2O + H+ in the cytosol. SERDA, encoded by CLOINNGCF_964249565_20700.
- 2-aminoprop-2-enoate + H2O + H+ => Ammonium + Pyruvate in the cytosol. APDH, no gene assigned.
- L-Serine <=> D-Serine in the cytosol. Serine racemase (EC 5.1.1.10, 5.1.1.18), encoded by CLOINNGCF_964249565_18925.

Genes: CLOINNGCF_964249565_20700, CLOINNGCF_964249565_18925